Oscillatoria-nigro-viridis (paromita98/RECONSTRUCTION-OF-GENOME-SCALE-METABOLIC-MODEL): flavonoid di-C-glucosylation
Organism: an organism or community that the file does not name
6 reactions and 1 gene.

1. 4-Coumarate:CoA ligase (AMP-forming) (rxn01182_c0), EC 6.2.1.12
   ATP + CoA + 4-Coumarate → PPi + H+ + AMP + 4-Coumaroyl-CoA  (cytosol)
   Genes: NC_019729_1_6432846_6430240

2. Caffeate:CoA ligase (AMP-forming) (rxn01427_c0), EC 6.2.1.12
   ATP + CoA + Caffeate → PPi + H+ + AMP + Caffeoyl-CoA  (cytosol)
   Genes: NC_019729_1_6432846_6430240

3. Ferulate:CoA ligase (AMP-forming) (rxn01571_c0), EC 6.2.1.12
   ATP + CoA + Ferulate → PPi + H+ + AMP + Feruloyl-CoA  (cytosol)
   Genes: NC_019729_1_6432846_6430240

4. Sinapate:CoA ligase (AMP-forming) (rxn01590_c0), EC 6.2.1.12
   ATP + CoA + Sinapate → PPi + H+ + AMP + Sinapoyl-CoA  (cytosol)
   Genes: NC_019729_1_6432846_6430240

5. trans-Cinnamate:CoA ligase (AMP-forming) (rxn01613_c0), EC 6.2.1.12
   ATP + CoA + (E)-Cinnamate → PPi + H+ + AMP + Cinnamoyl-CoA  (cytosol)
   Genes: NC_019729_1_6432846_6430240

6. 4-coumarate:CoA ligase (AMP-forming) (rxn04437_c0), EC 6.2.1.12
   ATP + CoA + 5-Hydroxyferulate → PPi + AMP + 5-Hydroxyferuloyl-CoA  (cytosol)
   Genes: NC_019729_1_6432846_6430240